# Cardiolipin Biosynthesis CL(11:0/12:0/21:0/22:0) (PW184882)

Organism: Homo sapiens
Category: Metabolic

## Description
Cardiolipin (CL) is an important component of the inner mitochondrial membrane where it constitutes about 20% of the total lipid composition. It is essential for the optimal function of numerous enzymes that are involved in mitochondrial energy metabolism (Wikipedia). Cardiolipin biosynthesis occurs mainly in the mitochondria, but there also exists an alternative synthesis route for CDP-diacylglycerol that takes place in the endoplasmic reticulum. This second route may supplement this pathway. All membrane-localized enzymes are coloured dark green in the image. First, dihydroxyacetone phosphate (or glycerone phosphate) from glycolysis is used by the cytosolic enzyme glycerol-3-phosphate dehydrogenase [NAD(+)] to synthesize sn-glycerol 3-phosphate. Second, the mitochondrial outer membrane enzyme glycerol-3-phosphate acyltransferase esterifies an acyl-group to the sn-1 position of sn-glycerol 3-phosphate to form 1-acyl-sn-glycerol 3-phosphate (lysophosphatidic acid or LPA). Third, the enzyme 1-acyl-sn-glycerol-3-phosphate acyltransferase converts LPA into phosphatidic acid (PA or 1,2-diacyl-sn-glycerol 3-phosphate) by esterifying an acyl-group to the sn-2 position of the glycerol backbone. PA is then transferred to the inner mitochondrial membrane to continue cardiolipin synthesis. Fourth, magnesium-dependent phosphatidate cytidylyltransferase catalyzes the conversion of PA into CDP-diacylglycerol. Fifth, CDP-diacylglycerol--glycerol-3-phosphate 3-phosphatidyltransferase synthesizes phosphatidylglycerophosphate (PGP). Sixth, phosphatidylglycerophosphatase and protein-tyrosine phosphatase dephosphorylates PGP to form phosphatidylglycerol (PG). Last, cardiolipin synthase catalyzes the synthesis of cardiolipin by transferring a phosphatidyl group from a second CDP-diacylglycerol to PG. It requires a divalent metal cation cofactor.

## References
PMID 16678169, PMID 21173190, PMID 22409430, PMID 16460752